mbry_add_c0_from_modelseed (xinlia/BuildGEM): Reactions with no subsystem
Organism: Methylocystis bryophila
13 reactions and 14 genes.

1. acyl-[acyl-carrier-protein]:NAD+ oxidoreductase, EC 1.3.1.9
   Acyl-[acyl-carrier protein] + NAD ⇌ trans-2,3-Dehydroacyl-[acyl-carrier protein] + NADH + H+  (cytosol)
   Genes: B1812_06235 or B1812_12265

2. Acyl-[acyl-carrier protein]:NADP+ oxidoreductase (A-specific), EC 1.3.1.10, 1.3.1.104, 1.3.1.39
   NADP + Acyl-[acyl-carrier protein] ⇌ NADPH + H+ + trans-2,3-Dehydroacyl-[acyl-carrier protein]  (cytosol)
   Genes: B1812_06235 or B1812_12265

3. Acyl-[acyl-carrier-protein]:malonyl-[acyl-carrier-protein] C-acyltransferase (decarboxylating), EC 2.3.1.41
   Malonyl-acyl-carrierprotein- + Acyl-[acyl-carrier protein] → CO2 + ACP + 3-Oxoacyl-[acyl-carrier protein]  (cytosol)
   Genes: B1812_12260

4. Long-chain carboxylate:CoA ligase (AMP-forming), EC 6.2.1.3
   Long-chain carboxylate + ATP + CoA → Acyl-CoA + PPi + AMP  (cytosol)
   Genes: B1812_03800 or B1812_14705

5. 2-Methyl-3-oxopropanoate:NAD+ oxidoreductase (CoA-propanoylating), EC 1.2.1.27
   NAD + CoA + 3-Oxo-2-methylpropanoate → NADH + CO2 + Propionyl-CoA  (cytosol)
   Genes: B1812_16345

6. ATP:D-fructose 6-phosphotransferase, EC 2.7.1.1, 2.7.1.4
   ATP + D-Fructose → ADP + H+ + D-fructose-6-phosphate  (cytosol)
   Genes: B1812_05170

7. D-glucose-6-phosphate aldose-ketose-isomerase, EC 5.3.1.9
   D-glucose-6-phosphate ⇌ D-fructose-6-phosphate  (cytosol)
   Genes: B1812_03175 or B1812_07720

8. ATP:N-acetyl-D-glucosamine 1-phosphotransferase, EC 2.7.1.162
   ATP + N-Acetyl-D-glucosamine → ADP + H+ + N-Acetyl-D-glucosamine1-phosphate  (cytosol)
   Genes: B1812_18535

9. UDP-N-acetyl-D-mannosamine:N-acetyl-beta-D-glucosaminyldiphosphoundecaprenol beta-1,4-N-acetylmannosaminyltransferase
   UDP-N-acetyl-D-mannosamine + Undecaprenyl diphospho N-acetyl-glucosamine → (GlcNAc)1(ManNAc)1(PP-Und)1 + UDP  (cytosol)
   Genes: B1812_10895

10. nan
   Acetylhistone + H2O + NAD → Histone-L-lysine + 2''-O-acetyl-ADP-ribose + Nicotinamide  (cytosol)
   Genes: B1812_12390

11. L-phenylalanine,tetrahydrobiopterin:oxygen oxidoreductase(4-hydroxylating), EC 1.14.16.1
   O2 + L-Phenylalanine + Tetrahydrobiopterin → L-Tyrosine + 4a-Hydroxytetrahydrobiopterin  (cytosol)
   Genes: B1812_16370

12. 4a-hydroxytetrahydrobiopterin hydro-lyase, EC 4.2.1.96
   4a-Hydroxytetrahydrobiopterin → H2O + Dihydrobiopterin  (cytosol)
   Genes: B1812_13620

13. nan
   H2O + NAD + Acetylhistone → Protein lysine + Nicotinamide + 2''-O-acetyl-ADP-ribose  (cytosol)
   Genes: B1812_12390